GLYCOLYSIS-E-D, OXIDATIVEPENT-PWY, PENTOSE-P-PWY in Pseudomonas putida KT2440
Subsystem of Generated from BioCyc Pathway/Genome Database (SystemsBioinformatics/pub-data), a genome-scale metabolic model of Pseudomonas putida KT2440. It holds 4 reactions and 4 genes.

1. GLU6PDEHYDROG-RXN-GLC-6-P/NADP//D-6-P-GLUCONO-DELTA-LACTONE/NADPH/PROTON.55., EC 1.1.1.49
   beta-D-glucose 6-phosphate + NADP+ -> 6-phospho D-glucono-1,5-lactone + NADPH + H+  (CCO-CYTOSOL)
   Genes: (PP_1022) or (PP_4042) or (PP_5351)
   Note: BIOCYC: GLU6PDEHYDROG-RXN

2. 6PGLUCONOLACT-RXN, EC 3.1.1.31
   6-phospho D-glucono-1,5-lactone + H2O -> D-gluconate 6-phosphate + H+  (CCO-CYTOSOL)
   Genes: PP_1023
   Note: BIOCYC: 6PGLUCONOLACT-RXN

3. GLU6PDEHYDROG-RXN-ALPHA-GLC-6-P/NADP//D-6-P-GLUCONO-DELTA-LACTONE/NADPH/PROTON.61., EC 1.1.1.49
   alpha-D-glucose 6-phosphate + NADP+ -> 6-phospho D-glucono-1,5-lactone + NADPH + H+  (CCO-CYTOSOL)
   Genes: (PP_1022) or (PP_4042) or (PP_5351)
   Note: BIOCYC: GLU6PDEHYDROG-RXN

4. D-Glucose-6-phosphate:NADP+ 1-oxoreductase, EC 1.1.1.49
   D-glucopyranose 6-phosphate + NADP+ -> 6-phospho D-glucono-1,5-lactone + NADPH + H+  (CCO-CYTOSOL)
   Genes: (PP_1022) or (PP_4042) or (PP_5351)
   Note: BIOCYC: GLU6PDEHYDROG-RXN

Genes: PP_1022, PP_4042, PP_5351, PP_1023